Model Exported from COBRA Toolbox (emilpaulitz/PCM): MetaCyc:TCA cycle II (plants and fungi)
Organism: an organism or community that the file does not name
8 reactions and 2 genes.

reaction | equation | compartment | EC | gene rule | PMID
R08549: 2-oxoglutarate:NAD+ 2-oxidoreductase (CoA-succinylating); | alpha-Ketoglutarate, 2-Oxoglutarate + CoA + NAD+ + 0.447825 prot_standard => NADH + Succinyl-CoA + CO2, carbon dioxide | chloroplast | 1.2.1.105 | - | -
R00342: (S)-malate:NAD+ oxidoreductase | Malate + NAD+ + 0.00206286 prot_G00688 => NADH + Oxaloacetate + H+, proton | chloroplast | 1.1.1.37 | ATBay_0_3G43560 | -
R00342_REV: (S)-malate:NAD+ oxidoreductase (reversible) | NADH + Oxaloacetate + H+, proton + 0.0021426 prot_G00688 => Malate + NAD+ | chloroplast | 1.1.1.37 | ATBay_0_3G43560 | -
R01082: (S)-malate hydro-lyase (fumarate-forming) | Malate + 0.447825 prot_standard => H2O, water + Fumarate | chloroplast | 4.2.1.2 | - | -
R00351: acetyl-CoA:oxaloacetate C-acetyltransferase (thioester-hydrolysing) | H2O, water + [FA0705] CoA 2:0 [Acetyl coenzyme A] + Oxaloacetate + 0.447825 prot_standard => H+, proton + Citrate + CoA | chloroplast | 2.3.3.1, 2.3.3.3, 2.3.3.5, 2.3.3.16 | - | -
R01325: citrate hydro-lyase (cis-aconitate-forming) | Citrate + 4.73108 prot_G00594 => H2O, water + cis-Aconitate | chloroplast | 4.2.1.3 | ATBay_0_2G13600 | -
R01082_REV: (S)-malate hydro-lyase (fumarate-forming) (reversible) | H2O, water + Fumarate + 0.447825 prot_standard => Malate | chloroplast | 4.2.1.2 | - | -
R01325_REV: citrate hydro-lyase (cis-aconitate-forming) (reversible) | H2O, water + cis-Aconitate + 4.82206 prot_G00594 => Citrate | chloroplast | 4.2.1.3 | ATBay_0_2G13600 | -

Genes: ATBay_0_3G43560, ATBay_0_2G13600